SRR9220704.asm1 (Gibbons-Lab/2021_microbiome_course_data): Lipid Metabolism
Organism: an organism or community that the file does not name
8 reactions and 7 genes.
The model file names no subsystems; reactions are grouped by the subsystem or pathway that their identifiers have in BiGG, VMH, KEGG or MetaCyc, so a group may be only a fragment of its pathway.

1. Alkaline phosphatase
   Dihydroxyacetone phosphate + H2O → Dihydroxyacetone + Phosphate  (cytosol)
   Genes: k141_266_35

2. Glycerate kinase
   ATP + (R)-Glycerate → 3-Phospho-D-glycerate + ADP + H+  (cytosol)
   Genes: k141_207_26 or k141_275_1

3. Glycerophosphodiester phosphodiesterase (Glycerophosphocholine)
   Sn-Glycero-3-phosphocholine + H2O → Choline + Glycerol 3-phosphate + H+  (extracellular space)
   Genes: k141_117_53 or k141_180_107

4. Glycerophosphodiester phosphodiesterase (Glycerophosphoethanolamine)
   Glycerophosphoglycerol + H2O → Glycerol 3-phosphate + Glycerol + H+  (extracellular space)
   Genes: k141_117_53 or k141_180_107

5. Glycerophosphodiester phosphodiesterase (Glycerophosphoserine)
   Glycerophosphoserine + H2O → Glycerol 3-phosphate + H+ + L-Serine  (extracellular space)
   Genes: k141_117_53 or k141_180_107

6. Glycerophosphodiester phosphodiesterase (Glycerophosphoglycerol)
   Glycerophosphoglycerol [extracellular space] + H2O [cytosol] → Glycerol 3-phosphate [cytosol] + Glycerol [cytosol] + H+ [cytosol]
   Genes: k141_117_53 or k141_180_107

7. Glycerol kinase (reversible)
   ATP + Glycerol → ADP + Glycerol 3-phosphate + H+  (cytosol)
   Genes: k141_7_28

8. NAD diphosphatase, peroxisomal
   H2O + NAD+ ⇌ AMP + NMN + 2 H+  (cytosol)
   Genes: k141_270_9

Genes: k141_266_35, k141_207_26, k141_275_1, k141_7_28, k141_117_53, k141_180_107, k141_270_9